LUCA (jnsturgis/LUCA_model): Phenylalanine, tyrosine and tryptophan biosynthesis
Organism: an organism or community that the file does not name
21 reactions.
The model file names no subsystems; reactions are grouped by the subsystem or pathway that their identifiers have in BiGG, VMH, KEGG or MetaCyc, so a group may be only a fragment of its pathway.

reaction | equation | compartment | EC | gene rule | PMID
R01826: KEGG R01826 | Phosphoenolpyruvate + D-Erythrose 4-phosphate + H2O → 2-Dehydro-3-deoxy-D-arabino-heptonate 7-phosphate + Orthophosphate | compartment i | - | - | -
R03083: KEGG R03083 | 2-Dehydro-3-deoxy-D-arabino-heptonate 7-phosphate → 3-Dehydroquinate + Orthophosphate | compartment i | - | - | -
R03084: KEGG R03084 | 3-Dehydroquinate → 3-Dehydroshikimate + H2O | compartment i | - | - | -
R02413: KEGG R02413 | 3-Dehydroshikimate + NADPH + H+ → Shikimate + NADP+ | compartment i | - | - | -
R02412: KEGG R02412 | ATP + Shikimate → ADP + Shikimate 3-phosphate | compartment i | - | - | -
R03460: KEGG R03460 | Phosphoenolpyruvate + Shikimate 3-phosphate → Orthophosphate + 5-O-(1-Carboxyvinyl)-3-phosphoshikimate | compartment i | - | - | -
R01714: KEGG R01714 | 5-O-(1-Carboxyvinyl)-3-phosphoshikimate → Chorismate + Orthophosphate | compartment i | - | - | -
R00986: KEGG R00986 | Chorismate + L-Glutamine → Anthranilate + Pyruvate + L-Glutamate | compartment i | - | - | -
R07276: KEGG R07276 | Prephenate + L-Glutamate → L-Arogenate + 2-Oxoglutarate | compartment i | - | - | -
R00691: KEGG R00691 | L-Arogenate → L-Phenylalanine + H2O + CO2 | compartment i | - | - | -
R00733: KEGG R00733 | L-Arogenate + NADP+ → L-Tyrosine + CO2 + NADPH + H+ | compartment i | - | - | -
R00732: KEGG R00732 | L-Arogenate + NAD+ → L-Tyrosine + CO2 + NADH + H+ | compartment i | - | - | -
R01073: KEGG R01073 | Anthranilate + 5-Phospho-alpha-D-ribose 1-diphosphate → N-(5-Phospho-D-ribosyl)anthranilate + Diphosphate | compartment i | - | - | -
R03509: KEGG R03509 | N-(5-Phospho-D-ribosyl)anthranilate → 1-(2-Carboxyphenylamino)-1-deoxy-D-ribulose 5-phosphate | compartment i | - | - | -
R03508: KEGG R03508 | 1-(2-Carboxyphenylamino)-1-deoxy-D-ribulose 5-phosphate → Indoleglycerol phosphate + CO2 + H2O | compartment i | - | - | -
R00985: KEGG R00985 | Chorismate + Ammonia → Anthranilate + Pyruvate + H2O | compartment i | - | - | -
R01715: KEGG R01715 | Chorismate → Prephenate | compartment i | - | - | -
R01373: KEGG R01373 | Prephenate → Phenylpyruvate + H2O + CO2 | compartment i | - | - | -
R01730: KEGG R01730 | Prephenate + NADP+ → 3-(4-Hydroxyphenyl)pyruvate + CO2 + NADPH + H+ | compartment i | - | - | -
R01728: KEGG R01728 | Prephenate + NAD+ → 3-(4-Hydroxyphenyl)pyruvate + CO2 + NADH + H+ | compartment i | - | - | -
R01731: KEGG R01731 | L-Aspartate + Prephenate → Oxaloacetate + L-Arogenate | compartment i | - | - | -